Path2Models BMID000000141460: Aminoacyl-tRNA biosynthesis
Organism: Methanobacterium sp. (strain SWAN-1)
28 reactions and 49 genes.
The model assigns no subsystems; reactions are grouped by the KEGG pathway of their KEGG reaction, so a group may be only a fragment of its pathway. Arrows are two-way because the pipeline did not curate directions.

1. selenophosphate:L-seryl-tRNASec selenium transferase, EC 2.9.1.1
   H(+) + phosphate + L-selenocysteinyl-tRNA(Sec) <-> selenophosphate + L-seryl-tRNA(Sec)  (intracellular)
   Genes: MSWAN_RS07340
   KEGG R08219

2. L-serine:tRNASec ligase (AMP-forming), EC 6.1.1.11
   H(+) + ATP + L-serine + tRNA(Sec) <-> diphosphate(3-) + AMP + L-seryl-tRNA(Sec)  (intracellular)
   Genes: serS or MetaCyc_GHW8_419_MONOMER
   KEGG R08218

3. L-glutamate:tRNA(Glu) ligase (AMP-forming), EC 6.1.1.17, 6.1.1.24
   ATP + L-glutamate + tRNA(Glu) <-> diphosphate(3-) + AMP + L-glutamyl-tRNA(Glu)  (intracellular)
   Genes: MSWAN_RS07060 or MetaCyc_GHW8_1451_MONOMER
   KEGG R05578

4. Glu-tRNA(Gln):L-glutamine amido-ligase(ADP-forming), EC 6.3.5.7
   H2O + ATP + L-glutamine zwitterion + L-glutamyl-tRNA(Glu) <-> 2 H(+) + ADP + L-glutamate + Gln-tRNA(Gln) + phosphate  (intracellular)
   Genes: gatA or gatD or gatE or gatC or gatB or MetaCyc_GHW8_39_MONOMER or MetaCyc_GHW8_197_MONOMER or MetaCyc_GHW8_2152_MONOMER
   KEGG R03905

5. L-Glutamine:tRNA(Gln) ligase (AMP-forming), EC 6.1.1.18
   H(+) + diphosphate(3-) + AMP + Gln-tRNA(Gln) <-> ATP + L-glutamine zwitterion + tRNA(Gln)  (intracellular)
   KEGG R03652

6. Asp-tRNA(Asn):L-glutamine amido-ligase (ADP-forming), EC 6.3.5.6
   H2O + ATP + L-glutamine zwitterion + L-aspartyl-tRNA(Asn) <-> 2 H(+) + ADP + L-glutamate + Asn-tRNA(Asn) + phosphate  (intracellular)
   Genes: gatA or gatC or gatB or MetaCyc_GHW8_39_MONOMER or MetaCyc_GHW8_197_MONOMER
   KEGG R04212

7. L-Asparagine:tRNA(Asn) ligase (AMP-forming), EC 6.1.1.22
   H(+) + diphosphate(3-) + AMP + Asn-tRNA(Asn) <-> L-asparagine zwitterion + ATP + tRNA(Asn)  (intracellular)
   KEGG R03648

8. L-Aspartate:tRNAAsp ligase (AMP-forming), EC 6.1.1.-, 6.1.1.23
   ATP + L-aspartate(1-) + tRNA(Asn) <-> diphosphate(3-) + AMP + L-aspartyl-tRNA(Asn)  (intracellular)
   Genes: MetaCyc_GHW8_929_MONOMER
   KEGG R03647

9. L-Aspartate:tRNA(Asp) ligase (AMP-forming), EC 6.1.1.12, 6.1.1.23
   ATP + L-aspartate(1-) + tRNA(Asp) <-> diphosphate(3-) + AMP + L-aspartyl-tRNA(Asn)  (intracellular)
   Genes: aspS or MetaCyc_GHW8_929_MONOMER
   KEGG R05577

10. L-Isoleucine:tRNA(Ile) ligase (AMP-forming), EC 6.1.1.5
   H(+) + diphosphate(3-) + AMP + L-isoleucyl-tRNA(Ile) <-> L-isoleucine zwitterion + ATP + tRNA(Ile)  (intracellular)
   Genes: ileS or MetaCyc_GHW8_2385_MONOMER
   KEGG R03656

11. L-Histidine:tRNA(His) ligase (AMP-forming), EC 6.1.1.21
   H(+) + diphosphate(3-) + AMP + L-histidyl-tRNA(His) <-> L-histidine zwitterion + ATP + tRNA(His)  (intracellular)
   Genes: hisS or MetaCyc_GHW8_1773_MONOMER
   KEGG R03655

12. L-Phenylalanine:tRNA(Ala) ligase (AMP-forming), EC 6.1.1.20
   H(+) + diphosphate(3-) + AMP + L-phenylalanyl-tRNA(Phe) <-> ATP + tRNA(Phe) + L-phenylalanine  (intracellular)
   Genes: pheS or pheT or MetaCyc_GHW8_1102_MONOMER or MetaCyc_GHW8_1329_MONOMER
   KEGG R03660

13. L-Arginine:tRNA(Arg) ligase (AMP-forming), EC 6.1.1.19
   2 H(+) + diphosphate(3-) + AMP + Arg-tRNA(Arg) <-> ATP + L-argininium(1+) + tRNA(Arg)  (intracellular)
   Genes: argS or MetaCyc_GHW8_2495_MONOMER
   KEGG R03646

14. L-Cysteine:tRNA(Cys) ligase (AMP-forming), EC 6.1.1.16
   H(+) + ATP + L-cysteine zwitterion + tRNA(Cys) <-> diphosphate(3-) + AMP + L-cysteinyl-tRNA(Cys)  (intracellular)
   Genes: cysS or MetaCyc_GHW8_1027_MONOMER
   KEGG R03650

15. O-phospho-L-seryl-tRNACys:hydrogen sulfide 2-aminopropanoate transferase, EC 2.5.1.73
   hydrogen sulfide + O-Phosphoseryl-tRNA(Cys) <-> phosphate + L-cysteinyl-tRNA(Cys)  (intracellular)
   Genes: pscS
   KEGG R08577

16. glycine:tRNA(Gly) ligase (AMP-forming), EC 6.1.1.14
   H(+) + diphosphate(3-) + AMP + glycyl-tRNA(Gly) <-> glycine + ATP + tRNA(Gly)  (intracellular)
   Genes: glyS or MetaCyc_GHW8_1731_MONOMER
   KEGG R03654

17. L-Serine:tRNA(Ser) ligase (AMP-forming), EC 6.1.1.11
   H(+) + diphosphate(3-) + AMP + L-seryl-tRNA(Ser) <-> ATP + L-serine + tRNA(Ser)  (intracellular)
   Genes: serS or MetaCyc_GHW8_419_MONOMER
   KEGG R03662

18. L-Methionine:tRNAMet ligase (AMP-forming), EC 6.1.1.10
   H(+) + diphosphate(3-) + AMP + Met-tRNA(Met) <-> ATP + L-methionine zwitterion + tRNA(Met)  (intracellular)
   Genes: metG or MetaCyc_GHW8_941_MONOMER
   KEGG R03659

19. L-Valine:tRNAVal ligase (AMP-forming), EC 6.1.1.9
   H(+) + diphosphate(3-) + AMP + L-valyl-tRNA(Val) <-> L-valine zwitterion + ATP + tRNA(Val)  (intracellular)
   Genes: MSWAN_RS06480 or MetaCyc_GHW8_83_MONOMER or MetaCyc_GHW8_1333_MONOMER
   KEGG R03665

20. L-Alanine:tRNA(Ala) ligase (AMP-forming), EC 6.1.1.7
   H(+) + diphosphate(3-) + AMP + Ala-tRNA(Ala) <-> ATP + L-alanine zwitterion + tRNA(Ala)  (intracellular)
   Genes: alaS or MetaCyc_GHW8_397_MONOMER
   KEGG R03038

21. L-Lysine:tRNALys ligase (AMP-forming), EC 6.1.1.6
   H(+) + ATP + L-lysinium(1+) + MNXM95609 <-> diphosphate(3-) + AMP + L-lysyl-tRNA(Lys)  (intracellular)
   Genes: lysS or MetaCyc_GHW8_106_MONOMER
   KEGG R03658

22. L-Leucine:tRNA(Leu) ligase (AMP-forming), EC 6.1.1.4
   H(+) + diphosphate(3-) + AMP + Leu-tRNA(Leu) <-> L-leucine zwitterion + ATP + tRNA(Leu)  (intracellular)
   Genes: leuS
   KEGG R03657

23. L-Threonine:tRNA(Thr) ligase (AMP-forming), EC 6.1.1.3
   H(+) + diphosphate(3-) + AMP + L-threonyl-tRNA(Thr) <-> L-threonine zwitterion + ATP + tRNA(Thr)  (intracellular)
   Genes: MSWAN_RS12130 or MetaCyc_GHW8_2500_MONOMER
   KEGG R03663

24. L-Tryptophan -tRNA(Trp) ligase (AMP-forming), EC 6.1.1.2
   H(+) + diphosphate(3-) + AMP + L-tryptophyl-tRNA(Trp) <-> ATP + tRNA(Trp) + L-tryptophan zwitterion  (intracellular)
   Genes: MSWAN_RS08620 or MetaCyc_GHW8_1780_MONOMER
   KEGG R03664

25. L-Tyrosine:tRNA(Tyr) ligase (AMP-forming), EC 6.1.1.1
   H(+) + diphosphate(3-) + AMP + L-tyrosyl-tRNA(Tyr) <-> ATP + L-tyrosine zwitterion + tRNA(Tyr)  (intracellular)
   Genes: MSWAN_RS09195 or MetaCyc_GHW8_1898_MONOMER
   KEGG R02918

26. L-proline:tRNA(Pro) ligase (AMP-forming), EC 6.1.1.15
   H(+) + diphosphate(3-) + AMP + L-prolyl-tRNA(Pro) <-> L-proline + ATP + tRNA(Pro)  (intracellular)
   Genes: proS or MetaCyc_GHW8_1251_MONOMER
   KEGG R03661

27. O-phospho-L-serine:tRNA(Cys) ligase (AMP-forming), EC 6.1.1.27
   ATP + O-phospho-L-serine + tRNA(Cys) <-> diphosphate(3-) + AMP + O-Phosphoseryl-tRNA(Cys)  (intracellular)
   Genes: sepS
   KEGG R08576

28. L-Glutamate:tRNA(Gln) ligase (AMP-forming), EC 6.1.1.24
   H(+) + ATP + tRNA(Gln) + L-glutamate <-> diphosphate(3-) + AMP + L-glutamyl-tRNA(Glu)  (intracellular)
   Genes: MetaCyc_GHW8_1451_MONOMER
   KEGG R03651

Genes: MSWAN_RS07340, MSWAN_RS07060, MetaCyc_GHW8_1451_MONOMER, ileS, MetaCyc_GHW8_2385_MONOMER, hisS, MetaCyc_GHW8_1773_MONOMER, pheS, pheT, MetaCyc_GHW8_1102_MONOMER, MetaCyc_GHW8_1329_MONOMER, argS, MetaCyc_GHW8_2495_MONOMER, cysS, MetaCyc_GHW8_1027_MONOMER, glyS, MetaCyc_GHW8_1731_MONOMER, aspS, MetaCyc_GHW8_929_MONOMER, serS, MetaCyc_GHW8_419_MONOMER, metG, MetaCyc_GHW8_941_MONOMER, MSWAN_RS06480, MetaCyc_GHW8_83_MONOMER, MetaCyc_GHW8_1333_MONOMER, alaS, MetaCyc_GHW8_397_MONOMER, lysS, MetaCyc_GHW8_106_MONOMER, leuS, MSWAN_RS12130, MetaCyc_GHW8_2500_MONOMER, MSWAN_RS08620, MetaCyc_GHW8_1780_MONOMER, MSWAN_RS09195, MetaCyc_GHW8_1898_MONOMER, proS, MetaCyc_GHW8_1251_MONOMER, gatA, gatD, gatE, gatC, gatB, MetaCyc_GHW8_39_MONOMER, MetaCyc_GHW8_197_MONOMER, MetaCyc_GHW8_2152_MONOMER, pscS, sepS